Pathway: Lipopolysaccharide biosynthesis - Mesorhizobium sp. WSM4904
KEGG pathway mews00540
Organism: Mesorhizobium sp. WSM4904 (Prokaryotes > Bacteria > Alphaproteobacteria > Mesorhizobium)
The steps and any description are KEGG's general ones. This genome's genes are matched to them by orthology.
Only part of this genome's gene assignments is listed here.
Class: Metabolism > Glycan biosynthesis and metabolism

[KDO2-lipid A biosynthesis, Raetz pathway, LpxL-LpxM type (module M00060, partly present)]
Step 1: UDP-N-acetyl-alpha-D-glucosamine => UDP-3-O-(3-hydroxytetradecanoyl)-N-acetylglucosamine. (3R)-3-Hydroxytetradecanoyl-[acyl-carrier protein] + UDP-N-acetyl-alpha-D-glucosamine <=> Acyl-carrier protein + UDP-3-O-(3-hydroxytetradecanoyl)-N-acetylglucosamine (R04567, EC 2.3.1.129). Catalysed by UDP-N-acetylglucosamine acyltransferase: lpxA (QAZ47_20490).
Step 2: UDP-3-O-(3-hydroxytetradecanoyl)-N-acetylglucosamine => UDP-3-O-(3-hydroxytetradecanoyl)-D-glucosamine. UDP-3-O-(3-hydroxytetradecanoyl)-N-acetylglucosamine + H2O <=> UDP-3-O-(3-hydroxytetradecanoyl)-D-glucosamine + Acetate (R04587, EC 3.5.1.108). Catalysed by UDP-3-O-[3-hydroxymyristoyl] N-acetylglucosamine deacetylase: lpxC (QAZ47_16505).
Step 3: UDP-3-O-(3-hydroxytetradecanoyl)-D-glucosamine => UDP-2,3-bis(3-hydroxytetradecanoyl)glucosamine. UDP-3-O-(3-hydroxytetradecanoyl)-D-glucosamine + (3R)-3-Hydroxytetradecanoyl-[acyl-carrier protein] <=> UDP-2,3-bis(3-hydroxytetradecanoyl)glucosamine + Acyl-carrier protein (R04550, EC 2.3.1.191). Catalysed by UDP-3-O-[3-hydroxymyristoyl] glucosamine N-acyltransferase: lpxD (QAZ47_20480).
Step 4: UDP-2,3-bis(3-hydroxytetradecanoyl)glucosamine => Lipid X. Reaction R04549.
Step 5: UDP-2,3-bis(3-hydroxytetradecanoyl)glucosamine + Lipid X => Lipid A disaccharide. UDP-2,3-bis(3-hydroxytetradecanoyl)glucosamine + Lipid X <=> UDP + Lipid A disaccharide (R04606, EC 2.4.1.182). Catalysed by lipid-A-disaccharide synthase: lpxB (QAZ47_20500).
Step 6: Lipid A disaccharide => 2,3,2'3'-Tetrakis(3-hydroxytetradecanoyl)-D-glucosaminyl-1,6-beta-D-glucosamine 1,4'-bisphosphate. ATP + Lipid A disaccharide <=> ADP + 2,3,2'3'-Tetrakis(3-hydroxytetradecanoyl)-D-glucosaminyl-1,6-beta-D-glucosamine 1,4'-bisphosphate (R04657, EC 2.7.1.130). Catalysed by tetraacyldisaccharide 4'-kinase: lpxK (QAZ47_22885).
Step 7: 2,3,2'3'-Tetrakis(3-hydroxytetradecanoyl)-D-glucosaminyl-1,6-beta-D-glucosamine 1,4'-bisphosphate => 3-Deoxy-D-manno-octulosonyl-lipid IV(A). 2,3,2'3'-Tetrakis(3-hydroxytetradecanoyl)-D-glucosaminyl-1,6-beta-D-glucosamine 1,4'-bisphosphate + CMP-3-deoxy-D-manno-octulosonate <=> 3-Deoxy-D-manno-octulosonyl-lipid IV(A) + CMP (R04658, EC 2.4.99.12). Catalysed by 3-deoxy-D-manno-octulosonic-acid transferase: waaA (QAZ47_22890).
Step 8: 3-Deoxy-D-manno-octulosonyl-lipid IV(A) => KDO2-lipid IVA. 3-Deoxy-D-manno-octulosonyl-lipid IV(A) + CMP-3-deoxy-D-manno-octulosonate <=> KDO2-lipid IVA + CMP (R05074, EC 2.4.99.13). Catalysed by 3-deoxy-D-manno-octulosonic-acid transferase: waaA.
Step 9: KDO2-lipid IVA => Lauroyl-KDO2-lipid IV(A). Reaction R05146.
Step 10: Lauroyl-KDO2-lipid IV(A) => KDO2-lipid A. Reaction R05075.

[Further reactions]
* 3-Deoxy-D-manno-octulosonyl-lipid IV(A) + CMP-3-deoxy-D-manno-octulosonate <=> Di[3-deoxy-D-manno-octulosonyl]-lipid IV(A) + CMP (R06285, EC 2.4.99.13). Catalysed by 3-deoxy-D-manno-octulosonic-acid transferase: waaA.

[Other genes on the map]
* waaF (QAZ47_13345): lipopolysaccharide heptosyltransferase II [K02843; EC 2.4.99.24]
* waaF (QAZ47_21075): lipopolysaccharide heptosyltransferase II [K02843; EC 2.4.99.24]
